One subsystem of AGORA2 Escherichia coli MP021017 10, a genome-scale metabolic model of Escherichia coli MP021017 10, version 2.01: 3 reactions and 2 genes.

1. 3-oxoadipyl-CoA thiolase, EC 2.3.1.174
   CoA + 3-Oxoadipyl-CoA → Acetyl-CoA + Succinyl-CoA  (cytosol)

2. 1,2-dihydrodihydroxybenzoate dehydrogenase, EC 1.3.1.25
   cis-1,2-dihydroxycyclohexa-3,5-diene-1-carboxylate + NAD+ → Catechol + CO2 + H+ + NADH  (cytosol)
   Genes: WP_000347657.1
   MetaNetX MNXR989

3. benzoylformate carboxy-lyase
   Benzoylformate + H+ ⇌ Benzaldehyde + CO2  (cytosol)
   Genes: ECMP02101710_RS13195

Subsystem: Benzoate degradation